AGORA2 Clostridium butyricum E4 str BoNT E BL5262: Reactions with no subsystem
Organism: Clostridium butyricum E4 str BoNT E BL5262
6 reactions and 11 genes.

1. ATP synthase (four protons for one ATP) (ATPS4), EC 3.6.3.14
   ADP [cytosol] + 4 H+ [extracellular space] + phosphate [cytosol] → ATP [cytosol] + H2O [cytosol] + 3 H+ [cytosol]
   Genes: g.2662.peg.208 and g.2662.peg.431 and g.2662.peg.97 and unknown gene and g.2662.peg.604 and g.2662.peg.625 and g.2662.peg.395 and g.2662.peg.933 and g.2662.peg.897

2. hydrogen:ferredoxin oxidoreductase (HYD4), EC 1.12.7.2
   Reduced ferredoxin → Oxidized ferredoxin + Hydrogen  (cytosol)

3. NADH dehydrogenase (menaquinone-8 & 0 protons) (NADH10), EC 1.6.5.3
   H+ + Menaquinone 8 + NADH → Menaquinol 8 + NAD+  (cytosol)
   Genes: g.2662.peg.2927 or g.2662.peg.639 or g.2662.peg.224

4. NADH dehydrogenase (ubiquinone-8 ) (NADH5), EC 1.6.5.3
   H+ + NADH + Ubiquinone-8 → NAD+ + Ubiquinol-8  (cytosol)
   Genes: g.2662.peg.2927 or g.2662.peg.639 or g.2662.peg.224

5. NADH dehydrogenase (demethylmenaquinone-8 & 0 protons) (NADH9), EC 1.6.5.3
   2-Demethylmenaquinone 8 + H+ + NADH → 2-Demethylmenaquinol 8 + NAD+  (cytosol)
   Genes: g.2662.peg.2927 or g.2662.peg.639 or g.2662.peg.224

6. biomass015
   0.0079397 10-Formyltetrahydrofolate + 0.0079397 2-Demethylmenaquinone 8 + 0.0079397 5-Methyltetrahydrofolate + 0.0079397 acyl carrier protein + 0.0018061 Peptidoglycan polymer (n subunits) + 0.0079397 Adenosylcobalamin + 0.0018061 Anteisoheptadecanoyllipoteichoic acid (n=24), linked, unsubstituted + 0.0018061 Anteisoheptadecanoyllipoteichoic acid (n=24), linked, N-acetyl-D-glucosamine + 0.0018061 Anteisoheptadecanoyllipoteichoic acid (n=24), linked, D-alanine substituted + 0.0018061 Anteisoheptadecanoyllipoteichoic acid (n=24), linked, glucose substituted + 0.26756 L-alanine + 0.0079397 S-Adenosyl-L-methionine + 0.1934 L-arginine + 0.14833 L-asparagine + 0.14833 L-aspartate + 41.2914 ATP + 0.0079397 calcium(2+) + 0.0079397 Chloride + 0.0085871 cardiolipin (tetraoctadecanoyl, n-C18:0) + 0.0085871 cardiolipin (14-methyl-hexadecanoyl, anteiso-C17) + 0.0085871 cardiolipin (15-methyl-hexadecanoyl, iso-C17) + 0.0079397 CoA + 0.0079397 Co2+ + 0.026124 CTP + 0.0079397 Cu2+ + 0.056954 L-cysteine + 0.019165 dATP + 0.0077144 dCTP + 0.0077144 dGTP + DNA replication + 0.019165 dTTP + 0.0079397 FAD + 0.0079397 Fe2+ + 0.0079397 Fe3+ + 0.26101 L-glutamine + 0.26101 L-glutamate + 0.40933 Glycine + 0.0018061 glycerol teichoic acid (n=45), linked, unsubstituted + 0.0018061 glycerol teichoic acid (n=45), linked, D-ala substituted + 0.0018061 glycerol teichoic acid (n=45), linked, glucose substituted + 0.0079397 Reduced glutathione + 0.042403 GTP + 37.16 H2O + 0.081948 L-histidine + 0.0018061 Isoheptadecanoyllipoteichoic acid (n=24), linked, unsubstituted + 0.0018061 Isoheptadecanoyllipoteichoic acid (n=24), linked, N-acetyl-D-glucosamine + 0.0018061 Isoheptadecanoyllipoteichoic acid (n=24), linked, D-alanine substituted + 0.0018061 Isoheptadecanoyllipoteichoic acid (n=24), linked, glucose substituted + 0.27043 L-isoleucine + 0.0079397 potassium + 0.34746 L-leucine + 0.3237 L-lysine + 0.1135 L-methionine + 0.0079397 magnesium + 0.0079397 Mn2+ + 0.0079397 Menaquinone 8 + 0.0079397 NAD+ + 0.0079397 NADP+ + 0.0085871 phosphatidylethanolamine (dioctadecanoyl, n-C18:0) + 0.0085871 Phosphatidylethanolamine (14-methyl-hexadecanoyl, anteiso-C17) + 0.0085871 Phosphatidylethanolamine (15-methyl-hexadecanoyl, iso-C17) + 0.0085871 Phosphatidylglycerol (dioctadecanoyl, n-C18:0) + 0.0085871 Phosphatidylglycerol (14-methyl-hexadecanoyl, anteiso-C17) + 0.0085871 Phosphatidylglycerol (15-methyl-hexadecanoyl, iso-C17) + 0.17619 L-phenylalanine + 0.0079397 Protoheme + 0.16103 L-proline + Protein biosynthesis + 0.0079397 Putrescine + 0.0079397 Pyridoxal 5-phosphate + 0.0079397 Ubiquinone-8 + 0.0079397 Riboflavin + RNA transcription + 0.21675 L-serine + 0.0079397 Siroheme + 0.0079397 sulfate + 0.0079397 Spermidine + 0.0018061 Stearoyllipoteichoic acid (n=24), linked, unsubstituted + 0.0018061 Stearoyllipoteichoic acid (n=24), linked, N-acetyl-D-glucosamine + 0.0018061 Stearoyllipoteichoic acid (n=24), linked, D-alanine substituted + 0.0018061 Stearoyllipoteichoic acid (n=24), linked, glucose substituted + 0.0018061 minor teichoic acid (acetylgalactosamine glucose phosphate, n=30) + 0.001806 teichuronic acid (GlcA + GalNac, 45 repeating unit) + 0.0079397 5,6,7,8-Tetrahydrofolate + 0.0079397 Thiamine diphosphate + 0.18684 L-threonine + 0.054496 L-tryptophan + 0.11104 L-tyrosine + 0.0018061 Undecaprenyl diphosphate + 0.001806 UDP-D-glucuronate + 0.028225 UTP + 0.30772 L-valine + 0.0079397 Zinc → 0.0072242 Peptidoglycan polymer (n-1 subunits) + 41.257 ADP + 0.0079397 apoprotein + Produced biomass + 0.0079397 Cobinamide + 0.0079397 5,6-Dimethylbenzimidazole + 41.257 H+ + 41.2491 phosphate + 0.1849 Diphosphate  (cytosol)